SRR9275333.asm1 (Gibbons-Lab/2021_microbiome_course_data): Aromatic Compound degradation
Organism: an organism or community that the file does not name
4 reactions and 2 genes.
The model file names no subsystems; reactions are grouped by the subsystem or pathway that their identifiers have in BiGG, VMH, KEGG or MetaCyc, so a group may be only a fragment of its pathway.

1. Benzyl alcohol dehydrogenase (BZALDH), EC 1.1.1.1, 1.1.1.21, 1.1.1.90
   Benzyl alcohol + NAD+ ⇌ Benzaldehyde + H+ + NADH  (cytosol)
   Genes: k141_86_6

2. 2-[hydroxy(phenyl)methyl]-succinyl-CoA dehydrogenase (HMPSCD)
   (Hydroxymethylphenyl)succinyl-CoA + NAD+ ⇌ H+ + NADH + O-Succinylbenzoyl-CoA  (cytosol)
   Genes: k141_69_129

3. Benzoylsuccinyl-CoA thiolase (BSCT)
   CoA + 4 H+ + O-Succinylbenzoyl-CoA ⇌ Benzoyl-CoA + Succinyl-CoA  (cytosol)

4. Succinyl:benzoate CoA transferase (SUCBZT1)
   Benzoate + 4 H+ + Succinyl-CoA ⇌ Benzoyl-CoA + Succinate  (cytosol)

Genes: k141_86_6, k141_69_129